One subsystem of output_orthofinder_from_sf301 (PaulineGHG/aucomana), a genome-scale metabolic model of an organism or community that the file does not name: 5 reactions and 7 genes.

1. ribonucleoside-diphosphate reductase 1, beta subunit, B2
   CDP + a reduced thioredoxin => dCDP + an oxidized thioredoxin + H2O  (cytosol)
   Genes: (ECIAI1_2313) or (ECIAI1_2771) or (ECIAI1_2772)

2. nucleoside diphosphate kinase
   dCDP + ATP => dCTP + ADP  (cytosol)
   Genes: ECIAI1_2570

3. thymidylate synthetase
   a 5,10-methylenetetrahydrofolate + dUMP => dTMP + a 7,8-dihydrofolate  (cytosol)
   Genes: ECIAI1_2935

4. putative thymidylate kinase
   ATP + dTMP => ADP + dTDP  (cytosol)
   Genes: (ECIAI1_1132) or (ECIAI1_1133)

5. nucleoside diphosphate kinase
   dTDP + ATP => dTTP + ADP  (cytosol)
   Genes: ECIAI1_2570

Genes: ECIAI1_2313, ECIAI1_2771, ECIAI1_2772, ECIAI1_2570, ECIAI1_1132, ECIAI1_1133, ECIAI1_2935

Subsystem: pyrimidine deoxyribonucleotides de novo biosynthesis IV